One subsystem of GCA_025148125.1 (dienerlab/2026_strain_course), a genome-scale metabolic model of an organism or community that the file does not name: 3 reactions and 1 gene.

1. Uridine ribohydrolase, EC 3.2.2.3
   H2O + Uridine <-> Uracil + D-Ribose  (cytosol)
   Genes: CP102267_1_2867

2. Uridine ribohydrolase, EC 3.2.2.3
   H2O + Uridine <-> Uracil + beta-D-Ribofuranose  (cytosol)
   Genes: CP102267_1_2867

3. Cytidine ribohydrolase, EC 3.2.2.3
   H2O + Cytidine <-> D-Ribose + Cytosine  (cytosol)
   Genes: CP102267_1_2867

Subsystem: pyrimidine ribonucleosides salvage III